purine ribonucleosides degradation in an organism or community that the file does not name
Subsystem of bin_196 (David-Lee86/min-com-choc), a genome-scale metabolic model of an organism or community that the file does not name. It holds 6 reactions and 3 genes.

1. Adenosine:orthophosphate ribosyltransferase
   adenosine + phosphate <=> adenine + α-D-ribose-1-phosphate  (cytosol)
   Genes: bin_196_contig96_2961_3254_-

2. Xanthosine:orthophosphate ribosyltransferase
   xanthosine + phosphate <=> xanthine + α-D-ribose-1-phosphate  (cytosol)
   Genes: bin_196_contig96_2961_3254_-

3. guanosine:orthophosphate ribosyltransferase
   guanosine + phosphate <=> guanine + α-D-ribose-1-phosphate  (cytosol)
   Genes: bin_196_contig96_2961_3254_-

4. inosine:orthophosphate ribosyltransferase
   inosine + phosphate <=> hypoxanthine + α-D-ribose-1-phosphate  (cytosol)
   Genes: bin_196_contig96_2961_3254_-

5. D-Ribose 1,5-phosphomutase
   α-D-ribose-1-phosphate => D-ribose 5-phosphate  (cytosol)

6. adenosine deaminase
   adenosine + H2O + H+ => inosine + ammonium  (cytosol)
   Genes: (bin_196_contig9_7683_7973_-) or (bin_196_contig113_97_414_+)

Genes: bin_196_contig96_2961_3254_-, bin_196_contig9_7683_7973_-, bin_196_contig113_97_414_+